One subsystem of Vibrio_cholerae_O1_biovar_eltor_str._N16961_SEED_model (yw595/SEED), a genome-scale metabolic model of Vibrio cholerae O1 biovar El Tor str. N16961: 9 reactions and 8 genes.

- D-glucose-6-phosphate <=> D-fructose-6-phosphate in the cytosol. D-Glucose-6-phosphate ketol-isomerase (EC 5.3.1.9), encoded by peg.369.
- L-Glutamine + D-fructose-6-phosphate <=> L-Glutamate + D-Glucosamine phosphate in the cytosol. L-Glutamine:D-fructose-6-phosphate aminotransferase (hexose (EC 2.6.1.16), encoded by peg.482.
- H2O + D-Glucosamine phosphate => NH3 + D-fructose-6-phosphate in the cytosol. D-Glucosamine-6-phosphate ketol-isomerase(deaminating) (EC 3.5.99.6), encoded by peg.3750.
- beta-D-Glucose 6-phosphate <=> D-fructose-6-phosphate in the cytosol. beta-D-Glucose 6-phosphate ketol-isomerase (EC 5.3.1.9), encoded by peg.369.
- NADP + D-glucose-6-phosphate <=> NADPH + H+ + 6-phospho-D-glucono-1-5-lactone in the cytosol. D-Glucose-6-phosphate:NADP+ 1-oxoreductase (EC 1.1.1.363, 1.1.1.49), encoded by peg.3622.
- D-fructose-1,6-bisphosphate <=> Glycerone-phosphate + Glyceraldehyde3-phosphate in the cytosol. D-Fructose-1,6-bisphosphate D-glyceraldehyde-3-phosphate-lyase (EC 4.1.2.13), encoded by peg.473.
- 2-Keto-3-deoxy-6-phosphogluconate <=> Pyruvate + Glyceraldehyde3-phosphate in the cytosol. 2-dehydro-3-deoxy-D-gluconate-6-phosphate (EC 4.1.2.-, 4.1.2.14), encoded by peg.281.
- 6-Phospho-D-gluconate => H2O + 2-Keto-3-deoxy-6-phosphogluconate in the cytosol. 6-Phospho-D-gluconate hydro-lyase (EC 4.2.1.12), encoded by peg.4102.
- NADP + 6-Phospho-D-gluconate => NADPH + CO2 + D-Ribulose5-phosphate in the cytosol. 6-Phospho-D-gluconate:NADP+ 2-oxidoreductase (decarboxylating) (EC 1.1.1.351, 1.1.1.44), encoded by peg.3624.

Genes: peg.369, peg.3622, peg.473, peg.482, peg.4102, peg.3624, peg.281, peg.3750

Subsystem: Formaldehyde assimilation: Ribulose monophosphate pathway